Phenylalanine metabolism in Mus musculus
Subsystem of 1752-0509-4-140-s5 (pvilaca/metabolicmodels), a genome-scale metabolic model of Mus musculus. It holds 9 reactions and 13 genes.

reaction | equation | compartment | EC | gene rule | PMID
PHETA1: Phenylalanine transaminase | 2-Oxoglutarate + phe-L(c) <=> glu-L(c) + Phenylpyruvate | cytosol | 2.6.1.1, 2.6.1.5, 2.6.1.57 | Got1 | -
PPOR: Phenylpyruvate:oxygen oxidoreductase (hydroxylating,decarboxylating) | O2 + Phenylpyruvate => 2-Hydroxyphenylacetate + CO2 | cytosol | 1.13.11.27 | Hpd | -
PHETA1m: L-Phenylalanine:2-oxoglutarate aminotransferase, mitochondria | 2-Oxoglutarate + phe-L(m) <=> glu-L(m) + Phenylpyruvate | mitochondrion | 2.6.1.1, 2.6.1.5, 2.6.1.57 | (Tat) or (Got2) | -
PHYCBOXL: L-Phenylalanine carboxy-lyase | H+ + phe-L(c) => CO2 + Phenethylamine | cytosol | 4.1.1.28, 4.1.1.53 | Ddc | -
PEAMNO: Phenethylamine oxidase | H2O + O2 + Phenethylamine => Hydrogen peroxide + Ammonium + Phenylacetaldehyde | cytosol | 1.4.3.21, 1.4.3.22, 1.4.3.4 | (Aoc2) or (Maoa) or (Aoc1) or (Maob) or (Aoc2) | -
ALDD19x | H2O + NAD+ + Phenylacetaldehyde => 2 H+ + NADH + Phenylacetic acid | cytosol | - | (222) or (Aldh3a1) or (Aldh3b1) or (Aldh1a3) | -
PACCOAL: Phenylacetate-CoA ligase | ATP C10H12N5O13P3 + CoA + Phenylacetic acid => AMP C10H12N5O7P + Phenylacetyl-CoA + Diphosphate | cytosol | 6.2.1.30 | - | -
PHACCOAGLNAC: Phenylacetyl-CoA:L-glutamine alpha-N-phenylacetyltransferase | gln-L(c) + Phenylacetyl-CoA => CoA + Alpha-N-Phenylacetyl-L-glutamine | cytosol | 2.3.1.14 | - | -
ALDD19x(P) | H2O + NADP+ + Phenylacetaldehyde => 2 H+ + NADPH + Phenylacetic acid | cytosol | - | (222) or (Aldh3a1) or (Aldh3b1) or (Aldh1a3) | -